One subsystem of HT29 (SysBioChalmers/EnzymeConstrained_humanModels), a genome-scale metabolic model of Homo sapiens: 8 reactions and 7 genes.

- ATP + H+ + selenate → adenylylselenate + PPi in the cytosol. HMR_7128 (EC 2.7.7.4), encoded by PAPSS1 or PAPSS2.
- adenylylselenate + ATP → 3-phosphoadenylylselenate + ADP + H+ in the cytosol. HMR_7129 (EC 2.7.1.25), encoded by PAPSS1 or PAPSS2.
- 3-phosphoadenylylselenate + NADPH → H+ + NADP+ + PAP + selenite in the cytosol. HMR_7130, no gene assigned.
- 4 H+ + 3 NADPH + selenite ⇌ 3 H2O + 3 NADP+ + selenide in the cytosol. HMR_7131 (EC 1.8.1.9), encoded by TXNRD2 or TXNRD3 or TXNRD1.
- alanine + H+ + pyridoxal-phosphate + selenide ⇌ pyridoxine-phosphate + selenocysteine in the cytosol. HMR_7133 (EC 4.4.1.16), encoded by SCLY.
- H+ + SAH + se-methyl-L-selenocysteine ⇌ SAM + selenocysteine in the cytosol. HMR_7140 (EC 2.1.1.9), no gene assigned.
- H2O + selenomethionine ⇌ 2-oxobutyrate + H+ + methaneselenol + NH3 in the cytosol. HMR_7137 (EC 4.4.1.1), encoded by CTH.
- H2O + se-methyl-L-selenocysteine → H+ + methaneselenol + NH3 + pyruvate in the cytosol. HMR_7141 (EC 4.4.1.16), encoded by SCLY.

Genes: PAPSS1, PAPSS2, TXNRD2, TXNRD3, TXNRD1, SCLY, CTH

Subsystem: Metabolism of other amino acids